1232659.5 (emmamglass/PATHGENN): genome-scale metabolic model of Haemophilus influenzae 2019
File 1232659.5.sbml in the GitHub repository emmamglass/PATHGENN.

The model has 969 reactions, 1029 metabolites and 635 genes. Metabolites by compartment: cytosol 980, extracellular 49.
The model file names no subsystems; reactions are grouped by the subsystem or pathway that their identifiers have in BiGG, VMH, KEGG or MetaCyc, so a group may be only a fragment of its pathway.

Subsystems (reactions, genes):
- Reactions with no subsystem: 77, 72
- Purine metabolism: 75, 65
- Pyrimidine metabolism: 64, 40
- Exchange and demand reactions: 50, 0
- Transport: 43, 0
- Fatty acid biosynthesis: 41, 13
- Glycolysis / Gluconeogenesis: 26, 28
- Cysteine and methionine metabolism: 24, 25
- Glycine, serine and threonine metabolism: 21, 26
- Lipopolysaccharide biosynthesis: 21, 23
- Ubiquinone and other terpenoid-quinone biosynthesis: 20, 22
- Metabolism of xenobiotics by cytochrome P450: 20, 3
- Phenylalanine, tyrosine and tryptophan biosynthesis: 18, 20
- Amino sugar and nucleotide sugar metabolism: 18, 16
- Valine, leucine and isoleucine biosynthesis: 17, 12
- Folate biosynthesis: 17, 15
- Pentose phosphate pathway: 16, 20
- One carbon pool by folate: 15, 11
- Nicotinate and nicotinamide metabolism: 13, 15
- Starch and sucrose metabolism: 13, 13
- Pantothenate and CoA biosynthesis: 13, 12
- Vitamin B6 metabolism: 13, 9
- Fructose and mannose metabolism: 12, 15
- Alanine, aspartate and glutamate metabolism: 12, 14
- Arginine and proline metabolism: 12, 13
- Porphyrin and chlorophyll metabolism: 11, 15
- Histidine metabolism: 10, 10
- Riboflavin metabolism: 10, 10
- Thiamine metabolism: 10, 10
- Glycerophospholipid metabolism: 10, 14
- Lysine biosynthesis: 10, 12
- Terpenoid backbone biosynthesis: 10, 9
- Valine, leucine and isoleucine degradation: 10, 3
- Selenocompound metabolism: 9, 20
- Drug metabolism - other enzymes: 9, 10
- Methane metabolism: 9, 11
- Pyruvate metabolism: 8, 12
- Glyoxylate and dicarboxylate metabolism: 8, 14
- Galactose metabolism: 8, 7
- Fatty acid elongation: 8, 2
- Biotin metabolism: 7, 9
- Citrate cycle (TCA cycle): 7, 13
- Propanoate metabolism: 6, 9
- Sulfur metabolism: 6, 9
- Pentose and glucuronate interconversions: 6, 6
- Phenylalanine metabolism: 6, 9
- Glucosinolate biosynthesis: 6, 1
- Glutathione metabolism: 5, 7
- Glycerolipid metabolism: 5, 6
- Peptidoglycan biosynthesis: 5, 7
- Tryptophan metabolism: 5, 6
- Aminobenzoate degradation: 4, 6
- Benzoate degradation: 4, 3
- Chloroalkane and chloroalkene degradation: 4, 2
- Drug metabolism - cytochrome P450: 4, 3
- Chlorocyclohexane and chlorobenzene degradation: 4, 1
- D-Glutamine and D-glutamate metabolism: 3, 4
- Nitrogen metabolism: 3, 10
- Streptomycin biosynthesis: 3, 3
- Fatty Acid Degradation: 3, 3
- Nitrotoluene degradation: 3, 1
- molybdenum cofactor biosynthesis: 2, 7
- Toluene degradation: 2, 1
- Lysine degradation: 2, 3
- Carbon fixation in photosynthetic organisms: 2, 2
- D-Alanine metabolism: 2, 2
- Taurine and hypotaurine metabolism: 2, 2
- beta-Alanine metabolism: 2, 2
- Cyanoamino acid metabolism: 2, 2
- Sphingolipid metabolism: 2, 3
- Inositol phosphate metabolism: 2, 1
- Naphthalene degradation: 2, 1
- Butanoate metabolism: 2, 3
- pyoverdine I biosynthesis: 2, 0
- C5-Branched dibasic acid metabolism: 1, 2
- Limonene and pinene degradation: 1, 2
- Caprolactam degradation: 1, 2
- pyruvate fermentation to acetate and lactate I: 1, 4
- Biosynthesis of ansamycins: 1, 1
- Kdo transfer to lipid IVA III (Chlamydia): 1, 3
- ribose phosphorylation: 1, 1
- superpathway of cytosolic glycolysis (plants), pyruvate dehydrogenase and TCA cycle: 1, 4
- Xylene degradation: 1, 1
- glycerol degradation V: 1, 1
- unsaturated, even numbered fatty acid beta-oxidation: 1, 1
- Styrene degradation: 1, 1
- enterobacterial common antigen biosynthesis: 1, 2
- Phenylpropanoid biosynthesis: 1, 2
- Synthesis and degradation of ketone bodies: 1, 1
- Steroid hormone biosynthesis: 1, 2
- Glycosphingolipid biosynthesis - ganglio series: 1, 1
- trehalose degradation I (low osmolarity): 1, 1
- superpathway of seleno-compound metabolism: 1, 3
- Tyrosine metabolism: 1, 1
- Retinol metabolism: 1, 1
- N-Glycan biosynthesis: 1, 1
- base-degraded thiamine salvage: 1, 1
- Biosynthesis of unsaturated fatty acids: 1, 1
- cyanate degradation: 1, 1
- mannosylfructose biosynthesis: 1, 1
- Lipoic acid metabolism: 1, 1
- citrate lyase activation: 1, 1
- superpathway of (Kdo)2-lipid A biosynthesis: 1, 1
- L-lysine biosynthesis I: 1, 0
- L-methionine biosynthesis IV (archaea): 1, 0
- assimilatory sulfate reduction II: 1, 0
- iron reduction and absorption: 1, 0

Biomass reaction Biomass Reaction: 0.4 Protein biosynthesis + 0.15 RNA transcription + 0.05 DNA replication + 0.05 Lipid + 0.2 Cofactor Pool + 20 H2O + 20 ATP => Biomass + 20 ADP + 20 Phosphate